Path2Models BMID000000140542: Geraniol degradation
Organism: Bacillus atrophaeus (strain 1942)
3 reactions and 2 genes.
The model assigns no subsystems; reactions are grouped by the KEGG pathway of their KEGG reaction, so a group may be only a fragment of its pathway. Arrows are two-way because the pipeline did not curate directions.

reaction | equation | compartment | EC | gene rule | PMID
3-methylcrotonyl-CoA:acetyl-CoA C-acyltransferase | CoA + 5-methyl-3-oxo-4-hexenoyl-CoA <-> acetyl-CoA(4-) + 3-methylbut-2-enoyl-CoA | intracellular | 2.3.1.16 | BATR1942_14335 | -
7-methyl-3-oxo-6-octenoyl-CoA:acetyl-CoA C-acyltransferase | CoA + 7-methyl-3-oxooct-6-enoyl-CoA OK <-> acetyl-CoA(4-) + 5-methylhex-4-enoyl-CoA | intracellular | 2.3.1.-, 2.3.1.16 | BATR1942_14335 | -
3-hydroxy-3-(4-methylpent-3-en-1-yl)glutaryl-CoA acetate-lyase (7-methyl-3-oxooct-6-enoyl-CoA-forming) | 4 H(+) + acetate + 7-methyl-3-oxooct-6-enoyl-CoA OK <-> 4 H(+) + 3-hydroxy-3-(4-methylpent-3-en-1-yl)glutaryl-CoA(5-) | intracellular | 4.1.3.26, 4.1.3.4 | BATR1942_07165 | -

Genes: BATR1942_14335, BATR1942_07165